AGORA2 Lactobacillus gasseri 224 1: Starch and sucrose metabolism
Organism: Lactobacillus gasseri 224 1
14 reactions and 5 genes.
Reactions are grouped by the subsystem they have in other AGORA2 strains.

reaction | equation | compartment | EC | gene rule | PMID
AMY1e: Alpha-Amylase, Extracellular (Strch1 -> Strch2) | 8 H2O + starch, structure 1 (1,6-{7[1,4-Glc], 4[1,4-Glc]}) → 8 D-glucose + starch, structure 2 (1,6-{2[1,4-Glc], [1,4-Glc]}) | extracellular | - | - | -
O16G2e: Oligo-1, 6-Glucosidase (Strch2 ->Strch3), Extracellular | H2O + starch, structure 2 (1,6-{2[1,4-Glc], [1,4-Glc]}) → D-glucose + Maltose | extracellular | - | - | -
DEXTRINASE: Maltodextrin glucosidase (dextrin) | Dextrin + 5 H2O → 6 D-glucose | cytoplasm | 3.2.1.20 | HMPREF9209_RS08460 | -
MLTP4: Maltose phosphorylase | Maltose + phosphate ⇌ beta D-Glucose 1-phosphate + D-glucose | cytoplasm | 2.4.1.8 | HMPREF9209_RS08470 and HMPREF9209_RS08470 | -
TREGLUDR2: alpha,alpha-Trehalose:orthophosphate beta-D-glucosyltransferase | phosphate + Trehalose ⇌ beta D-Glucose 1-phosphate + D-glucose | cytoplasm | 2.4.1.64 | HMPREF9209_RS08470 and HMPREF9209_RS08470 | -
FFSD: beta-fructofuranosidase | H2O + Sucrose 6-phosphate → D-Fructose + D-Glucose 6-phosphate | cytoplasm | 3.2.1.26 | HMPREF9209_RS07270 | -
ISOMALT: Isomaltose 6-alpha-D-glucanohydrolase | H2O + Isomaltose, Brachiose → 2 D-glucose | cytoplasm | 3.2.1.10 | HMPREF9209_RS08460 | -
MLTG5: Maltodextrin glucosidase (maltoheptaose) | H2O + maltoheptaose → D-glucose + Maltohexaose | cytoplasm | 3.2.1.1 | HMPREF9209_RS08460 | -
MLTG4: Maltodextrin glucosidase (maltohexaose) | H2O + Maltohexaose → D-glucose + maltopentaose | cytoplasm | 3.2.1.1 | HMPREF9209_RS08460 | -
MLTG3: Maltodextrin glucosidase (maltopentaose) | H2O + maltopentaose → D-glucose + Maltotetraose | cytoplasm | 3.2.1.1 | HMPREF9209_RS08460 | -
MLTG2: Maltodextrin glucosidase (maltotetraose) | H2O + Maltotetraose → D-glucose + maltotriose | cytoplasm | 3.2.1.1 | HMPREF9209_RS08460 | -
MLTG1: Maltodextrin Glucosidase (Maltotriose) | H2O + maltotriose → D-glucose + Maltose | cytoplasm | 3.2.1.20 | HMPREF9209_RS08460 | -
MALT: Alpha-Glucosidase | H2O + Maltose → 2 D-glucose | cytoplasm | 3.2.1.20 | HMPREF9209_RS08460 or HMPREF9209_RS07955 | -
TRE6PH: trehalose-6-phosphate hydrolase | H2O + alpha,alpha-Trehalose 6-phosphate → D-Glucose 6-phosphate + D-glucose | cytoplasm | 3.2.1.93 | HMPREF9209_RS01590 | -

Genes: HMPREF9209_RS08460, HMPREF9209_RS07270, HMPREF9209_RS07955, HMPREF9209_RS08470, HMPREF9209_RS01590